Glycine, serine and threonine metabolism in an organism or community that the file does not name
Subsystem of Methylocystis_spSB2 (SergioBordel/ModelsMethanotrophs), a genome-scale metabolic model of an organism or community that the file does not name. It holds 25 reactions and 27 genes.
The model file names no subsystems; reactions are grouped by the subsystem or pathway that their identifiers have in BiGG, VMH, KEGG or MetaCyc, so a group may be only a fragment of its pathway.

1. ATP:L-aspartate 4-phosphotransferase, EC 2.7.2.4
   ATP + L-Aspartate <=> ADP + 4-Phospho-L-aspartate  (cytosol_0)
   Genes: 6666666.375241.peg.3737 or 6666666.375241.peg.2205 or 6666666.375241.peg.853 or 6666666.375241.peg.2205 or 6666666.375241.peg.853

2. L-Aspartate-4-semialdehyde:NADP+ oxidoreductase (phosphorylating), EC 1.2.1.11
   NADPH + H+ + 4-Phospho-L-aspartate => NADP + Phosphate + L-Aspartate4-semialdehyde  (cytosol_0)
   Genes: 6666666.375241.peg.1265

3. L-Homoserine:NAD+ oxidoreductase, EC 1.1.1.3
   NAD + L-Homoserine <=> NADH + H+ + L-Aspartate4-semialdehyde  (cytosol_0)
   Genes: 6666666.375241.peg.978

4. L-Homoserine:NADP+ oxidoreductase, EC 1.1.1.3
   NADP + L-Homoserine <=> NADPH + H+ + L-Aspartate4-semialdehyde  (cytosol_0)
   Genes: 6666666.375241.peg.978

5. D-Glycerate:NADP+ 2-oxidoreductase, EC 1.1.1.79, 1.1.1.81
   NADP + Glycerate <=> NADPH + H+ + Hydroxypyruvate  (cytosol_0)
   Genes: 6666666.375241.peg.3069 or 6666666.375241.peg.783 or 6666666.375241.peg.1232

6. D Glycerate NAD plus 2 oxidoreductase, EC 1.1.1.26, 1.1.1.29, 1.1.1.81
   NAD + Glycerate <=> NADH + H+ + Hydroxypyruvate  (cytosol_0)

7. ATP:L-homoserine O-phosphotransferase, EC 2.7.1.39
   ATP + L-Homoserine <=> ADP + H+ + O-Phospho-L-homoserine  (cytosol_0)
   Genes: 6666666.375241.peg.2015

8. O phospho L homoserine phosphate lyase adding waterL threonine forming, EC 4.2.3.1, 4.2.99.2
   H2O + O-Phospho-L-homoserine => Phosphate + L-Threonine  (cytosol_0)

9. L-Threonine:NAD+ oxidoreductase, EC 1.1.1.103
   NAD + L-Threonine <=> NADH + H+ + L-2-Amino-acetoacetate  (cytosol_0)
   Genes: 6666666.375241.peg.3578

10. Acetyl CoA glycine C acetyltransferase, EC 2.3.1.29
   Acetyl-CoA + Glycine <=> CoA + L-2-Amino-acetoacetate  (cytosol_0)

11. O phospho L serine phosphohydrolase, EC 3.1.3.3
   H2O + phosphoserine => Phosphate + L-Serine  (cytosol_0)
   Genes: 6666666.375241.peg.3765

12. 5,10-Methylenetetrahydrofolate:glycine hydroxymethyltransferase, EC 2.1.2.1
   H2O + Glycine + 5-10-Methylenetetrahydrofolate <=> L-Serine + Tetrahydrofolate  (cytosol_0)
   Genes: 6666666.375241.peg.1213 or 6666666.375241.peg.189 or 6666666.375241.peg.1213 or 6666666.375241.peg.189

13. L serine hydro lyase adding 1 C indol 3 ylglycerol 3 phosphate L tryptophan and glyceraldehyde 3 phosphate forming, EC 4.2.1.20
   L-Serine + Indoleglycerol phosphate => H2O + L-Tryptophan + Glyceraldehyde3-phosphate  (cytosol_0)

14. L-Serine:glyoxylate aminotransferase, EC 2.6.1.45
   Glyoxalate + L-Serine => Glycine + Hydroxypyruvate  (cytosol_0)
   Genes: 6666666.375241.peg.3070

15. glycine oxygen oxidoreductase deaminating, EC 1.4.3.19, 1.4.3.2, 1.4.3.3
   H2O + O2 + Glycine => NH3 + H2O2 + Glyoxalate  (cytosol_0)
   Genes: 6666666.375241.peg.2461

16. L-Arginine:glycine amidinotransferase, EC 2.1.4.1
   Glycine + L-Arginine <=> Ornithine + Glycocyamine  (cytosol_0)
   Genes: 6666666.375241.peg.3554 or 6666666.375241.peg.3554

17. glycine lipoylprotein oxidoreductase decarboxylating and acceptor aminomethylating, EC 1.4.4.2
   Glycine + H+ + Lipoylprotein => CO2 + S-Aminomethyldihydrolipoylprotein  (cytosol_0)
   Genes: 6666666.375241.peg.46 or 6666666.375241.peg.47

18. S aminomethyldihydrolipoylprotein 6S tetrahydrofolate aminomethyltransferase ammonia forming, EC 2.1.2.10
   Tetrahydrofolate + S-Aminomethyldihydrolipoylprotein => NH3 + 5-10-Methylenetetrahydrofolate + Dihydrolipolprotein  (cytosol_0)
   Genes: 6666666.375241.peg.2735 or 6666666.375241.peg.599 or 6666666.375241.peg.2734

19. dihydrolipoylprotein:NAD+ oxidoreductase, EC 1.8.1.4
   NAD + Dihydrolipolprotein <=> NADH + H+ + Lipoylprotein  (cytosol_0)
   Genes: 6666666.375241.peg.46 or 6666666.375241.peg.2735 or 6666666.375241.peg.47

20. Succinyl-CoA:glycine C-succinyl-transferase(decarboxylating), EC 2.3.1.37
   Glycine + H+ + Succinyl-CoA => CoA + CO2 + 5-Aminolevulinate  (cytosol_0)
   Genes: 6666666.375241.peg.1606 or 6666666.375241.peg.3484

21. L serine hydro lyase adding hydrogen sulfide L cysteine forming, EC 4.2.1.22
   L-Serine + H+ + H2S <=> H2O + L-Cysteine  (cytosol_0)
   Genes: 6666666.375241.peg.3012

22. rxn12191, EC 1.1.1.-, 1.1.1.1
   NADP + Choline <=> NADPH + H+ + Betaine aldehyde  (cytosol_0)

23. choline dehydrogenase, EC 1.1.1.1
   NAD + Choline <=> NADH + H+ + Betaine aldehyde  (cytosol_0)
   Genes: 6666666.375241.peg.3682 or 6666666.375241.peg.3682

24. 3-Phospho-D-glycerate:NAD+ 2-oxidoreductase, EC 1.1.1.95
   NAD + 3-Phosphoglycerate <=> NADH + H+ + 3-Phosphonooxypyruvate  (cytosol_0)
   Genes: 6666666.375241.peg.114 or 6666666.375241.peg.114 or 6666666.375241.peg.114

25. 3-Phosphoserine:2-oxoglutarate aminotransferase, EC 2.6.1.52
   2-Oxoglutarate + phosphoserine <=> L-Glutamate + 3-Phosphonooxypyruvate  (cytosol_0)
   Genes: 6666666.375241.peg.111